A KEGG organism pathway
Organism: Brucella abortus BDW (Prokaryotes > Bacteria > Alphaproteobacteria > Brucella)
Genes are placed on KEGG's reference pathway by orthology. The organism may not use every step.

Reaction sequence 1
(1) D-Fructose 6-phosphate => D-Glucosamine 6-phosphate. L-Glutamine + D-Fructose 6-phosphate <=> L-Glutamate + D-Glucosamine 6-phosphate (R00768, EC 2.6.1.16). Catalysed by glutamine---fructose-6-phosphate transaminase (isomerizing): DK48_2377, glmS (DK48_3171).
(2) D-Glucosamine 6-phosphate <=> alpha-D-Glucosamine 1-phosphate. alpha-D-Glucosamine 1-phosphate <=> D-Glucosamine 6-phosphate (R02060, EC 5.4.2.10). Catalysed by phosphoglucosamine mutase: glmM (DK48_464).
(3) alpha-D-Glucosamine 1-phosphate => N-Acetyl-alpha-D-glucosamine 1-phosphate. Acetyl-CoA + alpha-D-Glucosamine 1-phosphate <=> CoA + N-Acetyl-alpha-D-glucosamine 1-phosphate (R05332, EC 2.3.1.157). Catalysed by bifunctional UDP-N-acetylglucosamine pyrophosphorylase / glucosamine-1-phosphate N-acetyltransferase: glmU (DK48_3172).
(4) N-Acetyl-alpha-D-glucosamine 1-phosphate => UDP-N-acetyl-alpha-D-glucosamine. UTP + N-Acetyl-alpha-D-glucosamine 1-phosphate <=> Diphosphate + UDP-N-acetyl-alpha-D-glucosamine (R00416, EC 2.7.7.23). Catalysed by bifunctional UDP-N-acetylglucosamine pyrophosphorylase / glucosamine-1-phosphate N-acetyltransferase: glmU.
(5) UDP-N-acetyl-alpha-D-glucosamine => UDP-N-acetyl-3-(1-carboxyvinyl)-D-glucosamine. Phosphoenolpyruvate + UDP-N-acetyl-alpha-D-glucosamine <=> UDP-N-acetyl-3-(1-carboxyvinyl)-D-glucosamine + Orthophosphate (R00660, EC 2.5.1.7). Catalysed by UDP-N-acetylglucosamine 1-carboxyvinyltransferase: murA (DK48_1821).
(6) UDP-N-acetyl-3-(1-carboxyvinyl)-D-glucosamine => UDP-N-acetylmuramate. UDP-N-acetylmuramate + NAD+ <=> UDP-N-acetyl-3-(1-carboxyvinyl)-D-glucosamine + NADH + H+ (R03191, EC 1.3.1.98). Catalysed by UDP-N-acetylmuramate dehydrogenase: murB (DK48_707). Alternatively: UDP-N-acetylmuramate + NADP+ <=> UDP-N-acetyl-3-(1-carboxyvinyl)-D-glucosamine + NADPH + H+ (R03192, EC 1.3.1.98). Catalysed by UDP-N-acetylmuramate dehydrogenase: murB.

Reaction sequence 2
(1) alpha-D-Glucose => alpha-D-Glucose 6-phosphate. ATP + alpha-D-Glucose <=> ADP + alpha-D-Glucose 6-phosphate (R01786, EC 2.7.1.2). Catalysed by glucokinase: glk (DK48_2845).
(2) alpha-D-Glucose 6-phosphate <=> D-Glucose 1-phosphate. D-Glucose 1-phosphate <=> alpha-D-Glucose 6-phosphate (R00959, EC 5.4.2.2). Catalysed by phosphoglucomutase: pgm (DK48_2049).
(3) D-Glucose 1-phosphate <=> UDP-glucose. UTP + D-Glucose 1-phosphate <=> Diphosphate + UDP-glucose (R00289, EC 2.7.7.9). Catalysed by UTP--glucose-1-phosphate uridylyltransferase: galU (DK48_2622).

Reaction sequence 3
(1) UDP-glucose => UDP-glucuronate. UDP-glucose + H2O + 2 NAD+ <=> UDP-glucuronate + 2 NADH + 2 H+ (R00286, EC 1.1.1.22). Catalysed by UDPglucose 6-dehydrogenase: DK48_3137.
(2) UDP-glucuronate => UDP-D-xylose. UDP-glucuronate <=> UDP-D-xylose + CO2 (R01384, EC 4.1.1.35). Catalysed by UDP-glucuronate decarboxylase: DK48_3134.
(3) UDP-D-xylose <=> UDP-L-arabinose. UDP-L-arabinose <=> UDP-D-xylose (R01473, EC 5.1.3.5). Catalysed by UDP-arabinose 4-epimerase: galE (DK48_3135).

Reaction sequence 4
(1) D-Fructose 6-phosphate <=> D-Mannose 6-phosphate. D-Mannose 6-phosphate <=> D-Fructose 6-phosphate (R00772, EC 5.3.1.8). Catalysed by mannose-1-phosphate guanylyltransferase / mannose-6-phosphate isomerase: DK48_2986; mannose-6-phosphate isomerase: DK48_1550.
(2) D-Mannose 6-phosphate <=> D-Mannose 1-phosphate (R01818, EC 5.4.2.8). Catalysed by phosphomannomutase: DK48_1552, DK48_2987.
(3) D-Mannose 1-phosphate <=> GDP-mannose. GTP + D-Mannose 1-phosphate <=> Diphosphate + GDP-mannose (R00885, EC 2.7.7.13). Catalysed by mannose-1-phosphate guanylyltransferase: DK48_1551; mannose-1-phosphate guanylyltransferase / mannose-6-phosphate isomerase: DK48_2986.
(4) GDP-mannose => GDP-4-dehydro-6-deoxy-D-mannose. GDP-mannose <=> GDP-4-dehydro-6-deoxy-D-mannose + H2O (R00888, EC 4.2.1.47). Catalysed by GDPmannose 4,6-dehydratase: gmd (DK48_1573).
(5) GDP-4-dehydro-6-deoxy-D-mannose => GDP-4-amino-4,6-dideoxy-alpha-D-mannose. GDP-4-amino-4,6-dideoxy-alpha-D-mannose + 2-Oxoglutarate <=> GDP-4-dehydro-6-deoxy-D-mannose + L-Glutamate (R10460, EC 2.6.1.102). Catalysed by perosamine synthetase: DK48_1574.

Reaction sequence 5 (genes listed for only part of it)
(1) 1,6-Anhydro-N-acetyl-beta-muramate => N-Acetylmuramic acid 6-phosphate. ATP + 1,6-Anhydro-N-acetyl-beta-muramate + H2O <=> ADP + N-Acetylmuramic acid 6-phosphate (R12755, EC 2.7.1.170). Catalysed by anhydro-N-acetylmuramic acid kinase: DK48_1185.
(2) N-Acetylmuramic acid 6-phosphate => N-Acetylmuramate. Reaction R11785. No gene is listed for this step.
(3) N-Acetylmuramate => N-Acetylmuramic acid alpha-1-phosphate. N-Acetylmuramate + ATP <=> N-Acetylmuramic acid alpha-1-phosphate + ADP (R11024, EC 2.7.1.221). Catalysed by N-acetylmuramate 1-kinase: DK48_87.
(4) N-Acetylmuramic acid alpha-1-phosphate => UDP-N-acetylmuramate. N-Acetylmuramic acid alpha-1-phosphate + UTP <=> UDP-N-acetylmuramate + Diphosphate (R11025, EC 2.7.7.99). Catalysed by N-acetyl-alpha-D-muramate 1-phosphate uridylyltransferase: DK48_86.

Further reactions
  UDP-glucose <=> UDP-alpha-D-galactose (R00291, EC 5.1.3.2). Catalysed by UDP-glucose 4-epimerase: galE (DK48_1048).
  N-Acetyl-D-mannosamine => N-Acetyl-D-mannosamine 6-phosphate. ATP + N-Acetyl-D-mannosamine <=> ADP + N-Acetyl-D-mannosamine 6-phosphate (R02705, EC 2.7.1.60). Catalysed by N-acetylmannosamine-6-phosphate 2-epimerase / N-acetylmannosamine kinase: DK48_3031.
  N-Acetyl-D-mannosamine 6-phosphate <=> N-Acetyl-D-glucosamine 6-phosphate. N-Acetyl-D-glucosamine 6-phosphate <=> N-Acetyl-D-mannosamine 6-phosphate (R02087, EC 5.1.3.9). Catalysed by N-acetylmannosamine-6-phosphate 2-epimerase / N-acetylmannosamine kinase: DK48_3031.
  N-Acetyl-D-glucosamine 6-phosphate => D-Glucosamine 6-phosphate. N-Acetyl-D-glucosamine 6-phosphate + H2O <=> D-Glucosamine 6-phosphate + Acetate (R02059, EC 3.5.1.25). Catalysed by N-acetylglucosamine-6-phosphate deacetylase: nagA (DK48_2376).
  N-Acetyl-D-glucosamine => N-Acetyl-alpha-D-glucosamine 1-phosphate. N-Acetyl-D-glucosamine + ATP <=> N-Acetyl-alpha-D-glucosamine 1-phosphate + ADP (R08968, EC 2.7.1.162, 2.7.1.-). Catalysed by N-acetylmuramate 1-kinase: DK48_87.
  D-Glucosamine => D-Glucosamine 6-phosphate. ATP + D-Glucosamine <=> ADP + D-Glucosamine 6-phosphate (R01961, EC 2.7.1.8). Catalysed by glucosamine kinase: DK48_2773, DK48_3108.
  Chitobiose => N-Acetyl-D-glucosamine. Chitobiose + H2O <=> 2 N-Acetyl-D-glucosamine (R00022, EC 3.2.1.52). Catalysed by beta-N-acetylhexosaminidase: DK48_1229.
  alpha-D-Glucose 6-phosphate <=> beta-D-Fructose 6-phosphate (R02740, EC 5.3.1.9). Catalysed by glucose-6-phosphate isomerase: DK48_1790.
  alpha-D-Glucose 6-phosphate <=> D-Fructose 6-phosphate (R13199, EC 5.3.1.9). Catalysed by glucose-6-phosphate isomerase: DK48_1790.
  D-Mannose => D-Mannose 6-phosphate. Protein N(pi)-phospho-L-histidine + D-Mannose <=> Protein histidine + D-Mannose 6-phosphate (R02630, EC 2.7.1.191). Catalysed by mannose PTS system EIIA component: DK48_91.
  D-Fructose => D-Fructose 6-phosphate. ATP + D-Fructose <=> ADP + D-Fructose 6-phosphate (R00760, EC 2.7.1.4). Catalysed by fructokinase: DK48_1993.

Name of this pathway: Amino sugar and nucleotide sugar metabolism - Brucella abortus BDW
KEGG pathway babb00520
Class: Metabolism > Glycan biosynthesis and metabolism

Modules complete in this genome
  UDP-Glc biosynthesis, Glc => UDP-Glc (M00549)
  UDP-GlcNAc biosynthesis, prokaryotes, Fru-6P => UDP-GlcNAc (M00909)
  UDP-MurNAc biosynthesis, Fru-6P => UDP-MurNAc (M00995)
  UDP-Xyl/L-Ara biosynthesis, UDP-Glc => UDP-Xyl => UDP-L-Ala (M00997)
  GDP-D-Rha4N biosynthesis, Fru-6P => GDP-D-Rha4N (M01006)
  GDP-Man biosynthesis, Fru-6P => GDP-Man (M01000)
